One subsystem of . (ModelSEED/MicrobiomeNotebooks), a genome-scale metabolic model of Alistipes indistinctus YIT 12060: 10 reactions and 9 genes.
The model file names no subsystems; reactions are grouped by the subsystem or pathway that their identifiers have in BiGG, VMH, KEGG or MetaCyc, so a group may be only a fragment of its pathway.

reaction | equation | compartment | EC | gene rule | PMID
N-Acetylneuraminate pyruvate-lyase (N-acetyl-D-mannosamine-forming) | Neu5Ac <-> Pyruvate + N-Acetyl-D-mannosamine | cytosol | 2.7.1.59, 4.1.3.3, 4.2.1.66 | KIHMBJ_09570 | -
N-Acetyl-D-glucosamine-6-phosphate amidohydrolase | H2O + N-Acetyl-D-glucosamine 6-phosphate <-> Acetate + D-Glucosamine phosphate | cytosol | 3.5.1.25 | KIHMBJ_06155 | -
D-glucosamine-6-phosphate aminohydrolase (ketol isomerizing) | H2O + D-Glucosamine phosphate -> NH3 + D-fructose-6-phosphate | cytosol | 3.5.99.6 | KIHMBJ_02770 or KIHMBJ_02775 or KIHMBJ_06150 | -
D-Glucosamine 1-phosphate 1,6-phosphomutase | D-Glucosamine1-phosphate <-> D-Glucosamine phosphate | cytosol | 5.4.2.10 | KIHMBJ_11805 | -
UDP-N-acetylmuramate:NADP+ oxidoreductase | NADP + UDP-MurNAc <-> NADPH + H+ + UDP-N-acetylglucosamine enolpyruvate | cytosol | 1.1.1.158, 1.3.1.98 | KIHMBJ_11070 or KIHMBJ_11070 | -
chitobiose N-acetylglucosaminohydrolase | H2O + Chitobiose -> 2 N-Acetyl-D-glucosamine | cytosol | 3.2.1.52 | KIHMBJ_00585 | -
N-Acetyl-D-glucosamine 1-phosphate 1,6-phosphomutase | N-Acetyl-D-glucosamine 6-phosphate -> N-Acetyl-D-glucosamine1-phosphate | cytosol | 5.4.2.3 | - | -
UTP:N-acetyl-alpha-D-glucosamine-1-phosphate uridylyltransferase | UTP + N-Acetyl-D-glucosamine1-phosphate -> PPi + UDP-N-acetylglucosamine | cytosol | 2.7.7.23 | - | -
Phosphoenolpyruvate:UDP-N-acetyl-D-glucosamine 1-carboxyvinyl-transferase | UDP-N-acetylglucosamine + Phosphoenolpyruvate -> Phosphate + UDP-N-acetylglucosamine enolpyruvate | cytosol | 2.5.1.7 | KIHMBJ_07270 | -
UDP-N-acetyl-D-glucosamine 4-epimerase | UDP-N-acetylglucosamine -> UDP-N-acetyl-D-galactosamine | cytosol | 5.1.3.2, 5.1.3.7 | - | -

Genes: KIHMBJ_09570, KIHMBJ_06155, KIHMBJ_02770, KIHMBJ_02775, KIHMBJ_06150, KIHMBJ_11070, KIHMBJ_07270, KIHMBJ_00585, KIHMBJ_11805

Subsystem: Amino sugar and nucleotide sugar metabolism